kluy (LikeScience/finding-community-objective-functions): Reactions with no subsystem (part 3 of 4)
Organism: an organism or community that the file does not name
745 reactions and 591 genes.

reaction | equation | compartment | EC | gene rule | PMID
Rckl549: ketol-acid reductoisomerase | hydrogen + NADPH + 2-acetyllactic acid -> NADP(+) + 2,3-dihydroxy-3-methylbutanoic acid | cytosol | - | BS101_06745 or BS101_06810 or peg.1394 | -
Rckl730: CoA:NADP+ oxidoreductase | 2 CoA + NADP(+) -> CoA-disulfide + NADPH + hydrogen | cytosol | - | BS101_02835 or BS101_09435 | -
Rckl550: dihydropyrimidinase | H2O + 5,6-dihydrouracil <-> hydrogen + N-carbamoyl-beta-alanine | cytosol | - | BS101_13505 | -
Rckl551: beta-ureidopropionase | 2 hydrogen + H2O + N-carbamoyl-beta-alanine -> CO2 + ammonia + beta-Alanine | cytosol | - | BS101_13515 or peg.2778 | -
Rckl559: GTP cyclohydrolase I | GTP + H2O + hydrogen -> Formamidopyrimidine nucleoside triphosphate | cytosol | - | BS101_06130 | -
Rckl560: GTP cyclohydrolase I | Formamidopyrimidine nucleoside triphosphate + H2O -> 2,5-Diaminopyrimidine nucleoside triphosphate + formate + 2 hydrogen | cytosol | - | BS101_06130 | -
Rckl561: GTP cyclohydrolase I | 2,5-Diaminopyrimidine nucleoside triphosphate -> 2,5-Diamino-6-(5'-triphosphoryl-3',4'-trihydroxy-2'-oxopentyl)-amino-4-oxopyrimidine | cytosol | - | BS101_06130 | -
Rckl562: GTP cyclohydrolase I | 2,5-Diamino-6-(5'-triphosphoryl-3',4'-trihydroxy-2'-oxopentyl)-amino-4-oxopyrimidine -> 2-Amino-4-hydroxy-6-(erythro-1,2,3-trihydroxypropyl)dihydropteridine triphosphate + H2O | cytosol | - | BS101_06130 | -
Rckl563: alkaline phosphatase D (phoD) | 2-Amino-4-hydroxy-6-(erythro-1,2,3-trihydroxypropyl)dihydropteridine triphosphate + 3 H2O -> 7,8-Dihydroneopterin + 3 phosphate(3-) + 2 hydrogen | cytosol | - | - | -
Rckl564: dihydroneopterin aldolase | 7,8-Dihydroneopterin -> Glycolaldehyde + 2-Amino-4-hydroxy-6-hydroxymethyl-7,8-dihydropteridine | cytosol | - | BS101_06140 | -
Rckl565: ATP:2-amino-4-hydroxy-6-hydroxymethyl-7,8-dihydropteridine | ATP + 2-Amino-4-hydroxy-6-hydroxymethyl-7,8-dihydropteridine -> AMP + 2-Amino-7,8-dihydro-4-hydroxy-6-(diphosphooxymethyl)pteridine + hydrogen | cytosol | - | BS101_06140 | -
Rckl567: dihydropteroate synthase | 4-Aminobenzoate + 2-Amino-7,8-dihydro-4-hydroxy-6-(diphosphooxymethyl)pteridine -> diphosphate(4-) + 7,8-dihydropteroic acid | cytosol | - | BS101_06125 | -
Rckl573: formyltetrahydrofolate deformylase | H2O + 10-formyltetrahydrofolic acid <-> hydrogen + (6S)-5,6,7,8-tetrahydrofolic acid + formate | cytosol | - | - | -
Rckl582: Formate:tetrahydrofolate ligase (ADP-forming) | ATP + formate + (6S)-5,6,7,8-tetrahydrofolic acid -> ADP + phosphate(3-) + 10-formyltetrahydrofolic acid | cytosol | - | BS101_02875 | -
Rckl200: phosphoribosylaminoimidazolecarboxamide formyltransferase (purH) | 10-formyltetrahydrofolic acid + 1-(5'-Phosphoribosyl)-5-amino-4-imidazolecarboxamide -> (6S)-5,6,7,8-tetrahydrofolic acid + 5-formamido-1-(5-phospho-D-ribosyl)imidazole-4-carboxamide | cytosol | - | BS101_08865 or BS101_15150 or peg.1799 | -
Rckl580: serine hydroxymethyltransferase | L-serine + (6S)-5,6,7,8-tetrahydrofolic acid <-> H2O + glycine + (6R)-5,10-methylenetetrahydrofolic acid | cytosol | - | BS101_07835 | -
Rckl578: methylenetetrahydrofolate dehydrogenase (NADP+) / methenyltetrahydrofolate cyclohydrolase | hydrogen + 10-formyltetrahydrofolic acid <-> H2O + (6R)-5,10-methenyltetrahydrofolic acid | cytosol | - | BS101_02885 | -
Rckl574: phosphoribosylglycinamide formyltransferase 1 (purN) | N(1)-(5-phospho-D-ribosyl)glycinamide + (6R)-5,10-methenyltetrahydrofolic acid + H2O -> N(2)-formyl-N(1)-(5-phospho-D-ribosyl)glycinamide + (6S)-5,6,7,8-tetrahydrofolic acid + 2 hydrogen | cytosol | - | BS101_15155 | -
Rckl584: glutamyl-tRNA reductase | L-Glutamyl-tRNA(Glu) + NADPH + hydrogen -> (S)-4-Amino-5-oxopentanoate + tRNA(Glu) + NADP(+) | cytosol | - | BS101_04795 | -
Rckl583: glutamyl-tRNA synthetase | tRNA(Glu) + L-glutamic acid + ATP -> L-Glutamyl-tRNA(Glu) + diphosphate(4-) + AMP | cytosol | - | BS101_08670 | -
Rckl585: glutamate-1-semialdehyde 2,1-aminomutase | (S)-4-Amino-5-oxopentanoate -> 5-aminolevulinate | cytosol | - | BS101_04460 | -
Rckl586: porphobilinogen synthase (hemB) | 2 5-aminolevulinate -> hydrogen + 2 H2O + porphobilinogen | cytosol | - | BS101_04765 | -
Rckl589: spontaneous | preuroporphyrinogen + 8 hydrogen -> H2O + uroporphyrinogen I | cytosol | - | - | -
Rckl592: sirohydrochlorin ferrochelatase | iron(2+) + sirohydrochlorin <-> Siroheme + 2 hydrogen | cytosol | - | BS101_16080 | -
Rckl595: Cobalt-precorrin-2 C(20)-methyltransferase | Cobalt-factor III + 3 hydrogen <-> Cobalt-precorrin 3 | cytosol | - | - | -
Rckl596: precorrin-3B C17-methyltransferase | S-adenosyl-L-methionine + Cobalt-precorrin 3 + hydrogen -> S-adenosyl-L-homocysteine + Cobalt-precorrin 4 | cytosol | - | BS101_04860 | -
Rckl597: precorrin-4/cobalt-precorrin-4 C11-methyltransferase | S-adenosyl-L-methionine + Cobalt-precorrin 4 -> S-adenosyl-L-homocysteine + Cobalt-precorrin 5A + 3 hydrogen | cytosol | - | BS101_04850 | -
Rckl598: cobalt-precorrin 5A hydrolase | H2O + Cobalt-precorrin 5A -> acetaldehyde + Cobalt-precorrin 5B | cytosol | - | BS101_04780 | -
Rckl150: Deoxyribose-phosphate aldolase (DERA) | 2-deoxy-D-ribose 5-phosphate <-> D-glyceraldehyde 3-phosphate + acetaldehyde | cytosol | - | BS101_15570 | -
Rckl022: transketolase (tktA, tktB) | D-xylulose 5-phosphate + D-erythrose 4-phosphate <-> D-fructose 6-phosphate + D-glyceraldehyde 3-phosphate | cytosol | - | BS101_20525 or BS101_20530 | -
Rckl002: glucose-6-phosphate isomerase (pgi) | alpha-D-glucose 6-phosphate <-> D-fructose 6-phosphate | cytosol | - | BS101_16845 or BS101_19730 | -
Rckl004: 6-phosphofructokinase (pfk) | ATP + D-fructose 6-phosphate -> ADP + beta-D-fructofuranose 1,6-bisphosphate + hydrogen | cytosol | - | BS101_20435 | -
Rckl005: fructose-1,6-bisphosphatase (glpX) | beta-D-fructofuranose 1,6-bisphosphate + H2O -> D-fructose 6-phosphate + phosphate(3-) | cytosol | - | BS101_05205 | -
Rckl023: transaldolase (talA, talB) | D-glyceraldehyde 3-phosphate + sedoheptulose 7-phosphate <-> D-fructose 6-phosphate + D-erythrose 4-phosphate | cytosol | - | BS101_06335 | -
Rckl435: 3-deoxy-7-phosphoheptulonate synthase (aroA) | phosphoenolpyruvate + D-erythrose 4-phosphate + H2O -> 7-phospho-2-dehydro-3-deoxy-D-arabino-heptonic acid + phosphate(3-) | cytosol | - | BS101_05130 or BS101_16115 | -
Rckl436: 3-dehydroquinate synthase (aroC) | 7-phospho-2-dehydro-3-deoxy-D-arabino-heptonic acid -> 3-dehydroquinic acid + phosphate(3-) | cytosol | - | BS101_05140 | -
Rckl437: 3-dehydroquinate dehydratase II | 3-dehydroquinic acid <-> 3-dehydroshikimate + H2O | cytosol | - | BS101_06400 | -
Rckl031: mannose-6-phosphate isomerase (manA) | D-fructose 6-phosphate <-> D-Mannose 6-phosphate | cytosol | - | BS101_19370 | -
Rckl032: phosphomannomutase (manB) | D-Mannose 6-phosphate <-> D-mannose 1-phosphate | cytosol | - | BS101_06320 or BS101_10770 or peg.2206 | -
Rckl600: precorrin-6A/cobalt-precorrin-6A reductase | NADPH + hydrogen + Cobalt-precorrin 6 -> NADP(+) + Cobalt-dihydro-precorrin 6 | cytosol | - | BS101_04855 | -
Rckl601: cobalt-precorrin-7 (C15)-methyltransferase | S-adenosyl-L-methionine + Cobalt-dihydro-precorrin 6 -> S-adenosyl-L-homocysteine + hydrogen + Cobalt-precorrin 7 | cytosol | - | BS101_04840 | -
Rckl602: cobalt-precorrin-7 (C5)-methyltransferase | S-adenosyl-L-methionine + Cobalt-precorrin 7 -> CO2 + S-adenosyl-L-homocysteine + Cobalt-precorrin 8 | cytosol | - | BS101_04835 | -
Rckl603: precorrin-8X/cobalt-precorrin-8 methylmutase | Cobalt-precorrin 8 -> Cobyrinate | cytosol | - | BS101_04825 | -
Rckl604: cobyrinic acid a,c-diamide synthase | 2 H2O + 2 ATP + 2 L-glutamine + Cobyrinate -> 2 ADP + 2 phosphate(3-) + 2 L-glutamic acid + 2 hydrogen + Cob(II)yrinate a,c diamide | cytosol | - | BS101_04820 | -
Rckl740: dTDP-4-amino-4,6-dideoxy-D-glucose transaminase | L-glutamic acid + dTDP-4-dehydro-6-deoxy-alpha-D-glucose <-> 2-oxoglutaric acid + dTDP-viosamine | cytosol | - | BS101_16905 | -
Rckl741: dTDP-4-amino-4,6-dideoxy-D-glucose acyltransferase (EC 2.3.1.209) | acetyl-CoA + dTDP-viosamine -> dTDP-N-acetylviosamine + CoA + hydrogen | cytosol | - | BS101_16910 | -
Rckl606: precorrin-3B synthase | precorrin 3A + NADH + hydrogen + dioxygen -> Precorrin 3B + NAD(+) + H2O | cytosol | - | - | -
Rckl124: aldehyde dehydrogenase | 1-propanal + NAD(+) + H2O -> propionic acid + NADH + 2 hydrogen | cytosol | - | - | -
Rckl610: precorrin-6Y:NADP+ oxidoreductase | Precorrin 6X + NADPH + 2 hydrogen -> Precorrin 6Y + NADP(+) | cytosol | - | BS101_04855 | -
Rckl611: S-Adenosyl-L-methionine:1-precorrin-6Y C5,15-methyltransferase | 2 S-adenosyl-L-methionine + Precorrin 6Y -> CO2 + 2 S-adenosyl-L-homocysteine + 2 hydrogen + Precorrin 8X | cytosol | - | - | -
Rckl612: Precorrin 8X 11,12-methylmutase | Precorrin 8X + hydrogen -> Hydrogenobyrinate | cytosol | - | - | -
Rckl613: Cobyrinic acid A,C-diamide synthase | 2 H2O + 2 ATP + 2 L-glutamine + Hydrogenobyrinate -> 2 ADP + 2 phosphate(3-) + 2 L-glutamic acid + Hydrogenobyrinate a,c diamide + 2 hydrogen | cytosol | - | BS101_04820 | -
Rckl614: colbalt chelatase(complex) | Hydrogenobyrinate a,c diamide + Co2+ + ATP + H2O -> Cob(II)yrinate a,c diamide + 3 hydrogen + ADP + phosphate(3-) | cytosol | - | - | -
Rckl619: cob(I)yrinic acid a,c-diamide adenosyltransferase | ATP + cobinamide + hydrogen -> Adenosyl cobinamide + triphosphate(5-) | cytosol | - | - | -
Rckl621: adenosylcobinamide kinase | ATP + Adenosyl cobinamide -> ADP + hydrogen + Adenosyl cobinamide phosphate | cytosol | - | BS101_04865 | -
Rckl624: L-threonine kinase | L-Threonine O-3-phosphate + hydrogen <-> D-1-Aminopropan-2-ol O-phosphate + CO2 | cytosol | - | BS101_04770 | -
Rckl625: adenosylcobyric acid:(R)-1-aminopropan-2-yl phosphate ligase | ATP + D-1-Aminopropan-2-ol O-phosphate + Adenosyl cobyrinate hexaamide -> ADP + phosphate(3-) + hydrogen + Adenosyl cobinamide phosphate | cytosol | - | BS101_16085 | -
Rckl637: biotin--protein ligase | ATP + biotin + hydrogen -> biotinyl-5'-AMP + diphosphate(4-) | cytosol | - | BS101_13585 | -
Rckl638: biotin--protein ligase | biotinyl-5'-AMP + Apo-[carboxylase] -> AMP + Holo-[carboxylase] + hydrogen | cytosol | - | BS101_13585 | -
Rckl639: ferredoxin-NAD reductase | 2 Reduced ferredoxin + NAD(+) + hydrogen -> 2 Oxidized ferredoxin + NADH | cytosol | - | - | -
Rckl642: 1-deoxy-D-xylulose-5-phosphate synthase (dxs) | pyruvic acid + D-glyceraldehyde 3-phosphate + hydrogen -> 1-deoxy-D-xylulose 5-phosphate + CO2 | cytosol | - | BS101_07585 | -
Rckl652: geranylgeranyl reductase | Geranylgeranyl diphosphate + 3 hydrogen + 3 NADPH -> Phytyl diphosphate + 3 NADP(+) | cytosol | - | - | -
Rckl632: 1,4-dihydroxy-2-naphthoate octaprenyltransferase | 1,4-dihydroxy-2-naphthoic acid + Phytyl diphosphate -> 2-Phytyl-1,4-naphthoquinone + CO2 + diphosphate(4-) + hydrogen | cytosol | - | BS101_08990 | -
Rckl633: ubiquinone/menaquinone biosynthesis methyltransferase | 2-Phytyl-1,4-naphthoquinone + S-adenosyl-L-methionine -> phylloquinone + S-adenosyl-L-homocysteine + hydrogen | cytosol | - | BS101_08980 | -
Rckl656: glucose-1-phosphate thymidylyltransferase | D-glucopyranose 1-phosphate + dTTP + hydrogen -> diphosphate(4-) + dTDP-glucose | cytosol | - | BS101_16900 | -
Rckl657: dTDPglucose 4,6-hydro-lyase, | dTDP-glucose <-> H2O + dTDP-4-dehydro-6-deoxy-alpha-D-glucose | cytosol | - | BS101_13870 or BS101_16895 or peg.3507 | -
Rckl658: dTDP-4-dehydro-6-deoxy-D-glucose 3,5-epimerase, | dTDP-4-dehydro-6-deoxy-alpha-D-glucose <-> dTDP-4-dehydro-6-deoxy-L-mannose | cytosol | - | - | -
Rckl659: 4-carboxymuconolactone decarboxylase | hydrogen + 2-(carboxymethyl)-5-oxo-2,5-dihydro-2-furoic acid -> CO2 + 5-oxo-4,5-dihydro-2-furylacetic acid | cytosol | - | BS101_14095 | -
Rckl664: decanoyl-(acyl-carrier protein) synthesis | acetyl-[acyl-carrier protein] + 4 carboxyacetyl-[acyl-carrier protein] + 8 NADPH + 12 hydrogen -> 8 NADP(+) + decanoyl-[acyl-carrier protein] + 4 CO2 + 4 holo-[acyl-carrier protein] + 4 H2O | cytosol | - | BS101_01150 and (BS101_01145 or BS101_05115 or BS101_10925) and BS101_01160 and BS101_01135 | -
Rckl661: 3-oxoacyl-[acyl-carrier-protein] synthase III (fabH) | acetyl-CoA + holo-[acyl-carrier protein] -> CoA + acetyl-[acyl-carrier protein] | cytosol | - | BS101_01125 or BS101_13965 or BS101_20055 | -
Rckl665: dodecanoyl-(acyl-carrier protein) synthesis | acetyl-[acyl-carrier protein] + 5 carboxyacetyl-[acyl-carrier protein] + 10 NADPH + 15 hydrogen -> 10 NADP(+) + lauroyl-[acyl-carrier protein] + 5 CO2 + 5 holo-[acyl-carrier protein] + 5 H2O | cytosol | - | BS101_01150 and (BS101_01145 or BS101_05115 or BS101_10925) and BS101_01160 and BS101_01135 | -
Rckl662: [acyl-carrier-protein] S-malonyltransferase (mdcH) | holo-[acyl-carrier protein] + malonyl-CoA <-> CoA + carboxyacetyl-[acyl-carrier protein] | cytosol | - | BS101_01140 | -
Rckl666: myristoyl-(acyl-carrier protein) synthesis | acetyl-[acyl-carrier protein] + 6 carboxyacetyl-[acyl-carrier protein] + 12 NADPH + 18 hydrogen -> 12 NADP(+) + myristoyl-[acyl-carrier protein] + 6 CO2 + 6 holo-[acyl-carrier protein] + 6 H2O | cytosol | - | BS101_01150 and (BS101_01145 or BS101_05115 or BS101_10925) and BS101_01160 and BS101_01135 | -
Rckl663: ACP acetyltransferase | propionyl-CoA + holo-[acyl-carrier protein] <-> Propanoyl-ACP + CoA | cytosol | - | - | -
Rckl672: C130-(acyl-carrier protein) synthesis | Propanoyl-ACP + 5 carboxyacetyl-[acyl-carrier protein] + 10 NADPH + 15 hydrogen -> 10 NADP(+) + C13:0-[acp] + 5 CO2 + 5 holo-[acyl-carrier protein] + 5 H2O | cytosol | - | BS101_01150 and (BS101_01145 or BS101_05115 or BS101_10925) and BS101_01160 and BS101_01135 | -
Rckl677: medium-chain acyl-[acyl-carrier-protein] hydrolase | octanoyl-[acyl-carrier protein] + H2O <-> octanoic acid + holo-[acyl-carrier protein] + hydrogen | cytosol | - | BS101_01050 | -
Rckl678: medium-chain acyl-[acyl-carrier-protein] hydrolase | decanoyl-[acyl-carrier protein] + H2O <-> fatty acid(C10:0) + holo-[acyl-carrier protein] + hydrogen | cytosol | - | BS101_01050 | -
Rckl679: medium-chain acyl-[acyl-carrier-protein] hydrolase | lauroyl-[acyl-carrier protein] + H2O <-> laurate + holo-[acyl-carrier protein] + hydrogen | cytosol | - | BS101_01050 | -
Rckl693: stearoyl-ACP:[acyl-carrier-protein] transferase | Stearoyl-[acyl-carrier protein] + CoA <-> Stearoyl-CoA + holo-[acyl-carrier protein] | cytosol | - | - | -
Rckl694: C130-ACP:[acyl-carrier-protein] transferase | C13:0-[acp] + CoA <-> C13:0 CoA + holo-[acyl-carrier protein] | cytosol | - | - | -
Rckl695: myristoyl-ACP:[acyl-carrier-protein] transferase | myristoyl-[acyl-carrier protein] + CoA <-> tetradecanoyl-CoA(C14:0 CoA) + holo-[acyl-carrier protein] | cytosol | - | - | -
Rckl696: pentadecanoyl-ACP:[acyl-carrier-protein] transferase | Pentadecanoyl-[acp] + CoA <-> pentadecanoyl-CoA(anteiso-C15:0 CoA) + holo-[acyl-carrier protein] | cytosol | - | - | -
Rckl697: hexadecanoyl-ACP:[acyl-carrier-protein] transferase | palmitoyl-[acyl-carrier protein] + CoA <-> palmitoyl-CoA(n-C16:0 CoA) + holo-[acyl-carrier protein] | cytosol | - | - | -
Rckl698: heptadecanoyl-ACP:[acyl-carrier-protein] transferase | Heptadecanoyl-[acp] + CoA <-> heptadecanoyl-CoA(anteiso-C17:0 CoA) + holo-[acyl-carrier protein] | cytosol | - | - | -
Rckl699: hexadecanoyl-ACP:[acyl-carrier-protein] transferase | Hexadecenoyl-[acyl-carrier protein] + CoA <-> hexadecenoyl-CoA + holo-[acyl-carrier protein] | cytosol | - | - | -
Rckl700: heptadecanoyl-ACP:[acyl-carrier-protein] transferase | oleoyl-[acp] + CoA <-> C17:1 CoA + holo-[acyl-carrier protein] | cytosol | - | - | -
Rckl701: stearoyl-ACP:[acyl-carrier-protein] transferase | Oleoyl-[acyl-carrier protein] + CoA <-> oleoyl-CoA + holo-[acyl-carrier protein] | cytosol | - | - | -
Rckl684: Long-chain acyl-CoA synthetase | ATP + CoA + laurate -> AMP + diphosphate(4-) + Lauroyl-CoA | cytosol | - | BS101_16615 | -
Rckl667: hexadecanoyl-(acyl-carrier protein) synthesis | acetyl-[acyl-carrier protein] + 7 carboxyacetyl-[acyl-carrier protein] + 14 NADPH + 21 hydrogen -> 14 NADP(+) + palmitoyl-[acyl-carrier protein] + 7 CO2 + 7 holo-[acyl-carrier protein] + 7 H2O | cytosol | - | BS101_01150 and (BS101_01145 or BS101_05115 or BS101_10925) and BS101_01160 and BS101_01135 | -
Rckl704: glycerol-3-phosphate O-acyltransferase | 3 C13:0-[acp] + 2 myristoyl-[acyl-carrier protein] + 64 Pentadecanoyl-[acp] + 3 C15:1-[acp] + 12 palmitoyl-[acyl-carrier protein] + 10 Heptadecanoyl-[acp] + 2 Stearoyl-[acyl-carrier protein] + 4 Oleoyl-[acyl-carrier protein] + 100 sn-glycerol 3-phosphate -> 1-Acyl-sn-glycerol 3-phsophate + 100 holo-[acyl-carrier protein] | cytosol | - | BS101_08355 | -
Rckl705: 1-acylglycerol-3-phosphate O-acyltransferase | 1-Acyl-sn-glycerol 3-phsophate + 3 C13:0-[acp] + 2 myristoyl-[acyl-carrier protein] + 64 Pentadecanoyl-[acp] + 3 C15:1-[acp] + 12 palmitoyl-[acyl-carrier protein] + 10 Heptadecanoyl-[acp] + 2 Stearoyl-[acyl-carrier protein] + 4 Oleoyl-[acyl-carrier protein] -> phosphatidic acid + 100 holo-[acyl-carrier protein] | cytosol | - | BS101_06200 or BS101_19330 | -
Rckl706: phosphatidate cytidylyltransferase (cdsA) | 100 CTP + phosphatidic acid + 100 hydrogen -> 100 diphosphate(4-) + CDP-diacylglycerol | cytosol | - | BS101_08495 | -
Rckl707: CDP-diacylglycerol-glycerol-3-phosphate 3-phosphatidyltransferase (pgsA) | CDP-diacylglycerol + 100 sn-glycerol 3-phosphate -> 100 CMP + 3-(3-sn-phosphatidyl)-sn-glycerol 1-phosphate + 100 hydrogen | cytosol | - | BS101_08605 or BS101_12735 | -
Rckl668: palmitoyl-(acyl-carrier protein) synthesis | acetyl-[acyl-carrier protein] + 7 carboxyacetyl-[acyl-carrier protein] + 13 NADPH + 20 hydrogen -> 13 NADP(+) + Hexadecenoyl-[acyl-carrier protein] + 7 CO2 + 7 holo-[acyl-carrier protein] + 7 H2O | cytosol | - | BS101_01150 and (BS101_01145 or BS101_05115 or BS101_10925) and BS101_01160 and BS101_01135 | -
Rckl669: stearoyl-(acyl-carrier protein) synthesis | acetyl-[acyl-carrier protein] + 8 carboxyacetyl-[acyl-carrier protein] + 16 NADPH + 24 hydrogen -> 16 NADP(+) + Stearoyl-[acyl-carrier protein] + 8 CO2 + 8 holo-[acyl-carrier protein] + 8 H2O | cytosol | - | BS101_01150 and (BS101_01145 or BS101_05115 or BS101_10925) and BS101_01160 and BS101_01135 | -
Rckl670: oleoyl-(acyl-carrier protein) synthesis | acetyl-[acyl-carrier protein] + 8 carboxyacetyl-[acyl-carrier protein] + 15 NADPH + 23 hydrogen -> 15 NADP(+) + Oleoyl-[acyl-carrier protein] + 8 CO2 + 8 holo-[acyl-carrier protein] + 8 H2O | cytosol | - | BS101_01150 and (BS101_01145 or BS101_05115 or BS101_10925) and BS101_01160 and BS101_01135 | -
Rckl671: oleoyl-(acyl-carrier protein) synthesis | acetyl-[acyl-carrier protein] + 8 carboxyacetyl-[acyl-carrier protein] + 14 NADPH + 22 hydrogen -> 14 NADP(+) + C18:2-[acp] + 8 CO2 + 8 holo-[acyl-carrier protein] + 8 H2O | cytosol | - | BS101_01150 and (BS101_01145 or BS101_05115 or BS101_10925) and BS101_01160 and BS101_01135 | -
Rckl673: pentadecanoyl-(acyl-carrier protein) synthesis | Propanoyl-ACP + 6 carboxyacetyl-[acyl-carrier protein] + 12 NADPH + 18 hydrogen -> 12 NADP(+) + Pentadecanoyl-[acp] + 6 CO2 + 6 holo-[acyl-carrier protein] + 6 H2O | cytosol | - | BS101_01150 and (BS101_01145 or BS101_05115 or BS101_10925) and BS101_01160 and BS101_01135 | -
Rckl674: heptadecanoyl-(acyl-carrier protein) synthesis | Propanoyl-ACP + 7 carboxyacetyl-[acyl-carrier protein] + 14 NADPH + 21 hydrogen -> 14 NADP(+) + Heptadecanoyl-[acp] + 7 CO2 + 7 holo-[acyl-carrier protein] + 7 H2O | cytosol | - | BS101_01150 and (BS101_01145 or BS101_05115 or BS101_10925) and BS101_01160 and BS101_01135 | -
Rckl675: pentadecanoyl-(acyl-carrier protein) synthesis | Propanoyl-ACP + 6 carboxyacetyl-[acyl-carrier protein] + 11 NADPH + 17 hydrogen -> 11 NADP(+) + C15:1-[acp] + 6 CO2 + 6 holo-[acyl-carrier protein] + 6 H2O | cytosol | - | BS101_01150 and (BS101_01145 or BS101_05115 or BS101_10925) and BS101_01160 and BS101_01135 | -
Rckl676: heptadecanoyl-(acyl-carrier protein) synthesis | Propanoyl-ACP + 7 carboxyacetyl-[acyl-carrier protein] + 13 NADPH + 20 hydrogen -> 13 NADP(+) + oleoyl-[acp] + 7 CO2 + 7 holo-[acyl-carrier protein] + 7 H2O | cytosol | - | BS101_01150 and (BS101_01145 or BS101_05115 or BS101_10925) and BS101_01160 and BS101_01135 | -
Rckl702: alcohol dehydrogenase (glycerol) | NAD(+) + glycerol <-> NADH + hydrogen + D-glyceraldehyde | cytosol | - | BS101_06680 or BS101_16450 or BS101_17825 or BS101_19405 | -
Rckl715: phosphatidylserine decarboxylase | 3-sn-phosphatidyl-L-serine + 100 hydrogen -> 100 CO2 + phosphatidylethanolamine | cytosol | - | BS101_00840 | -
Rckl721: phospholipase C(plcC) | phosphatidylethanolamine + 100 H2O -> 1,2-Diacyl-sn-glycerol + 100 Ethanolamine phosphate + 100 hydrogen | cytosol | - | BS101_08915 | -
Rckl717: UDP-glucosyltransferase (monoglucosyl)monoglucosyldiacylglycerol synthase | 1,2-Diacyl-sn-glycerol + 100 UDP-glucose -> monoglucosyl-1,2 diacylglycerol + 100 hydrogen + 100 UDP | cytosol | - | BS101_21130 | -
Rckl722: 2-enoate reductase FldZ | crotonate + NADH + hydrogen -> Butanoic acid + NAD(+) | cytosol | - | BS101_04960 | -
Rckl680: Long-chain acyl-CoA synthetase | ATP + CoA + Butanoic acid -> AMP + diphosphate(4-) + Butanoyl-CoA | cytosol | - | BS101_16615 | -
Rckl125: Aldehyde-alcohol dehydrogenase | 1-propanal + CoA + NAD(+) -> propionyl-CoA + NADH + hydrogen | cytosol | - | - | -
Rckl726: carbonic anhydrase (cynT) | hydrogen + hydrogencarbonate <-> H2O + CO2 | cytosol | - | BS101_03525 | -
Rckl728: diphosphopyridine nucleotide oxidase | NADH + hydrogen + hydrogen peroxide -> NAD(+) + 2 H2O | cytosol | - | BS101_11075 or BS101_19365 or BS101_21415 | -
Rckl131: vinyl acetate dehydrogen | vinyl acetate + NAD(+) + 2 H2O -> 2 acetate + NADH + 2 hydrogen | cytosol | - | - | -
Rckl736: N-Acetylneuraminate cytidylyltransferase | CTP + N-acylneuraminic acid + hydrogen -> diphosphate(4-) + CMP-N-acylneuraminate | cytosol | - | BS101_13830 or peg.2844 | -
Rckl738: 2-iminobutanoate/2-iminopropanoate deaminase (EC 3.5.99.10) (Enamine/imine deaminase) | 2-iminopropanoate + H2O + hydrogen -> ammonia + pyruvic acid | cytosol | - | BS101_11215 | -
Rckl393: 4-hydroxy-tetrahydrodipicolinate synthase (HTPA synthase) | pyruvic acid + L-aspartate 4-semialdehyde -> (2S,4S)-4-hydroxy-2,3,4,5-tetrahydrodipicolinate + H2O + hydrogen | cytosol | - | BS101_17735 | -
Rckl743: Flavo-diiron protein FprA2 (FDP 2) (Flavoprotein A2) (H(2)O-forming NADH oxidase) | 2 hydrogen + 2 NADH + dioxygen -> 2 H2O + 2 NAD(+) | cytosol | - | BS101_18630 | -
Rckl132: acetaldehyde dehydrogenase | Butanal + CoA + NAD(+) -> Butanoyl-CoA + NADH + hydrogen | cytosol | - | BS101_09855 | -
Rckl142: crotonate dehydrogen | crotonate + NAD(+) + 2 H2O -> 2 acetate + NADH + 2 hydrogen | cytosol | - | - | -
Rckl160: Malate dehydrogenase | (S)-malic acid + NAD(+) -> hydrogen + NADH + oxaloacetic acid | cytosol | - | BS101_15520 | -
Rckl015: phosphoenolpyruvate carboxykinase (pckA) | ATP + oxaloacetic acid -> ADP + phosphoenolpyruvate + CO2 | cytosol | - | BS101_15230 | -
Rckl011: enolase (eno) | 2-phospho-D-glyceric acid <-> phosphoenolpyruvate + H2O | cytosol | - | BS101_18915 | -
Rckl047: N-acetylneuraminate synthase(neuB) | phosphoenolpyruvate + N-acetyl-D-mannosamine + H2O -> N-acetyl-beta-neuraminate + phosphate(3-) | cytosol | - | BS101_13860 | -
Rckl061: phosphoenolpyruvate carboxylase | H2O + phosphoenolpyruvate + CO2 -> phosphate(3-) + oxaloacetic acid + hydrogen | cytosol | - | peg.1701 | -
Rckl143: PEP-dependent dihydroxyacetone kinase | phosphoenolpyruvate + glycerone -> pyruvic acid + glycerone phosphate | cytosol | - | BS101_04625 or BS101_04630 | -
Rckl537: quinolinate synthase | glycerone phosphate + Iminoaspartate -> 2 H2O + phosphate(3-) + Pyridine-2,3-dicarboxylate | cytosol | - | BS101_04985 | -
Rckl484: UDP-N-acetylglucosamine 1-carboxyvinyltransferase (murA) | phosphoenolpyruvate + UDP-N-acetyl-alpha-D-glucosamine -> phosphate(3-) + UDP-N-acetyl-3-O-(1-carboxyvinyl)-D-glucosamine | cytosol | - | BS101_01250 or BS101_20955 | -
Rckl161: aldehyde dehydrogenase (NAD+) | D-Glucuronolactone + NAD(+) + 2 H2O -> D-glucaric acid + NADH + 3 hydrogen | cytosol | - | BS101_12270 | -
Rckl172: alcohol dehydrogenase (methanol) | methanol + NAD(+) -> formaldehyde + NADH + hydrogen | cytosol | - | BS101_06680 or BS101_16450 or BS101_17825 or BS101_19405 | -
Rckl184: aldehyde dehydrogenase (formaldehyde, NAD)formaldehyde dehydrogenase | formaldehyde + H2O + NAD(+) -> formate + 2 hydrogen + NADH | cytosol | - | - | -
Rckl239: dihydroorotate dehydrogenase (NAD+) | NAD(+) + (S)-dihydroorotic acid -> NADH + hydrogen + orotic acid | cytosol | - | BS101_18805 and BS101_18810 | -
Rckl380: 3-isopropylmalate dehydrogenase (leuB) | NAD(+) + (2R,3S)-3-isopropylmalate(2-) -> NADH + hydrogen + (2S)-2-isopropyl-3-oxosuccinic acid | cytosol | - | BS101_11550 | -
Rckl385: 3-isopropylmalate dehydrogenase | D-erythro-3-Methylmalate + NAD(+) -> 2-oxobutanoic acid + NADH + CO2 | cytosol | - | BS101_11550 | -
Rckl433: histidinol dehydrogenase (hisD) | NAD(+) + L-histidinol -> hydrogen + NADH + L-Histidinal | cytosol | - | BS101_07895 | -
Rckl434: histidinol dehydrogenase (hisD) | H2O + NAD(+) + L-Histidinal -> 2 hydrogen + NADH + L-histidine | cytosol | - | BS101_07895 | -
Rckl451: prephenate dehydrogenase (tyrA2) | prephenic acid + NAD(+) -> 3-(4-hydroxyphenyl)pyruvate + CO2 + NADH | cytosol | - | BS101_05135 | -
Rckl527: NAD+ kinase | ATP + NAD(+) -> ADP + NADP(+) + hydrogen | cytosol | - | BS101_07595 | -
Rckl529: NAD+ diphosphatase | H2O + NAD(+) -> NMN zwitterion + AMP + 2 hydrogen | cytosol | - | BS101_21610 | -
Rckl530: 5'-nucleotidase (NMN) | NMN zwitterion + H2O -> N-ribosylnicotinamide + phosphate(3-) | cytosol | - | BS101_06330 | -
Rckl541: NMN amidohydrolase | NMN zwitterion + H2O -> nicotinic acid D-ribonucleotide + ammonia | cytosol | - | BS101_19320 | -
Rckl534: NAD(P) transhydrogenase | NAD(+) + NADPH -> NADH + NADP(+) | cytosol | - | - | -
Rckl591: S-Adenosyl-L-methionine:uroporphyrin-III C-methyltransferase | NAD(+) + Precorrin 2 -> NADH + 2 hydrogen + sirohydrochlorin | cytosol | - | BS101_16080 | -
Rckl593: sirohydrochlorin cobalt-lyase | sirohydrochlorin + Co2+ -> Cobalt-sirohydrochlorin + 2 hydrogen | cytosol | - | BS101_04810 | -
Rckl594: S-adenosyl-L-methionine:cobalt-factor-II C20-methyltransferase | Cobalt-sirohydrochlorin + S-adenosyl-L-methionine -> Cobalt-factor III + S-adenosyl-L-homocysteine + hydrogen | cytosol | - | BS101_04845 | -
Rckl359: S-Adenosyl-L-methionine:DNA (cytosine-5-)-methyltransferase | S-adenosyl-L-methionine + cytosine <-> S-adenosyl-L-homocysteine + 5-methylcytosine | cytosol | - | BS101_00445 or BS101_12040 or BS101_15075 or peg.95 | -
Rckl360: S-adenosylhomocysteine/5'-methylthioadenosine nucleosidase (mtnN) | S-adenosyl-L-homocysteine + H2O -> S-Ribosyl-L-homocysteine + adenine | cytosol | - | BS101_07415 | -
Rckl361: S-ribosylhomocysteine lyase | S-Ribosyl-L-homocysteine -> (4S)-4,5-Dihydroxypentan-2,3-dione + L-homocysteine | cytosol | - | BS101_09550 | -
Rckl367: O-acetylserine dependent cystathionine beta-synthase(mccA) | O-acetyl-L-serine + L-homocysteine -> cystathionine + acetate + hydrogen | cytosol | - | BS101_06365 | -
Rckl346: cystathionine beta-lyase (metC) | cystathionine + H2O -> L-homocysteine + ammonia + pyruvic acid | cytosol | - | BS101_06360 or BS101_06510 | -
Rckl634: L-aspartate oxidase | L-aspartic acid + NAD(+) -> 2 hydrogen + Iminoaspartate + NADH | cytosol | - | - | -
Rckl729: CoA:NAD+ oxidoreductase | 2 CoA + NAD(+) -> CoA-disulfide + NADH + hydrogen | cytosol | - | BS101_02835 or BS101_09435 | -
Rckl742: UDP-N-acetyl-D-glucosamine 6-dehydrogenase (UDP-D-GlcNAc 6-dehydrogenase) | UDP-N-acetyl-alpha-D-glucosamine + 2 NAD(+) + H2O -> UDP-2-acetamido-2-deoxy-alpha-D-glucuronate + 2 NADH + 3 hydrogen | cytosol | - | BS101_17550 | -
Rckl110: acyl-CoA dehydrogenase | propionyl-CoA + FAD -> FADH2 + acryloyl-CoA | cytosol | - | - | -
Rckl111: enoyl-CoA hydratase | acryloyl-CoA + H2O <-> 3-Hydroxypropionyl-CoA | cytosol | - | BS101_02945 or BS101_14215 | -
Rckl139: CoA-transferases | propionyl-CoA + crotonate -> crotonyl-coenzyme A + propionic acid | cytosol | - | - | -
Rckl718: UDP-glucosyltransferase (diglucosyl) | 1,2-Diacyl-sn-glycerol + 200 UDP-glucose -> diglucosyl-1,2 diacylglycerol + 200 hydrogen + 200 UDP | cytosol | - | BS101_21130 | -
Rckl502: lipoteichoic acid synthesis (n=24) or  linked or  glucose substituted | 2400 CDP-glycerol + diglucosyl-1,2 diacylglycerol + 2400 UDP-glucose -> 2400 CMP + lipoteichoic acid (n=24), linked, glucose substituted + 2400 UDP + 4800 hydrogen | cytosol | - | - | -
Rckl503: lipoteichoic acid synthesis (n=24) or  linked or  N-acetylglucosamine substituted | 2400 CDP-glycerol + diglucosyl-1,2 diacylglycerol + 2400 UDP-N-acetyl-alpha-D-glucosamine -> 2400 CMP + lipoteichoic acid (n=24), linked, N-acetyl-D-glucosamine + 2400 UDP + 4800 hydrogen | cytosol | - | - | -
Rckl504: lipoteichoic acid synthesis (n=24), unliked, D-alanine substituted | 2400 D-alanine + 2400 ATP + 2400 CDP-glycerol + diglucosyl-1,2 diacylglycerol + 2400 H2O -> 2400 AMP + 2400 CMP + lipoteichoic acid (n=24), linked, D-alanine substituted + 2400 diphosphate(4-) + 4800 hydrogen | cytosol | - | - | -
Rckl505: lipoteichoic acid synthesis (n=24) or  linked or  unsubstituted | 2400 CDP-glycerol + diglucosyl-1,2 diacylglycerol -> 2400 CMP + lipoteichoic acid (n=24), linked, unsubstituted + 2400 hydrogen | cytosol | - | - | -
Rckl719: UDP-glucosyltransferase (triglucosyl) | 1,2-Diacyl-sn-glycerol + 300 UDP-glucose -> triglucosyl-1,2 diacylglycerol + 300 hydrogen + 300 UDP | cytosol | - | BS101_21130 | -
Rckl746: alkaline phosphatase | Ethanolamine phosphate + H2O -> ethanolamine + phosphate(3-) | cytosol | - | - | -
Rckl716: ethanolamine ammonia-lyase (acetaldehyde-forming) | ethanolamine -> acetaldehyde + ammonia | cytosol | - | BS101_10085 and BS101_10090 and BS101_10100 | -
Rckl708: phosphatidylglycerophosphatase (pgpA) | 3-(3-sn-phosphatidyl)-sn-glycerol 1-phosphate + 100 H2O -> phosphatidylglycerol + 100 phosphate(3-) | cytosol | - | - | -
Rckl709: cardiolipin synthase (cls) | phosphatidylglycerol + CDP-diacylglycerol -> cardiolipin + 100 CMP + 100 hydrogen | cytosol | - | BS101_05210 | -
Rckl710: phospholipase C(plcC) | phosphatidylglycerol + 100 H2O -> 1,2-Diacyl-sn-glycerol + 100 sn-glycerol 3-phosphate + 100 hydrogen | cytosol | - | BS101_08915 | -
Rckl147: glycerol 3-phosphatase | sn-glycerol 3-phosphate + H2O -> glycerol + phosphate(3-) | cytosol | - | - | -
Rckl713: cardiolipin synthase | 2 phosphatidylglycerol -> cardiolipin + 100 glycerol | cytosol | - | BS101_05210 | -
Rckl714: phosphatidylserine synthase | CDP-diacylglycerol + 100 L-serine -> 100 CMP + 3-sn-phosphatidyl-L-serine + 100 hydrogen | cytosol | - | BS101_20605 | -
Rckl683: Long-chain acyl-CoA synthetase | ATP + CoA + fatty acid(C10:0) -> AMP + diphosphate(4-) + Decanoyl-CoA | cytosol | - | BS101_16615 | -
Rckl682: Long-chain acyl-CoA synthetase | ATP + CoA + octanoic acid -> AMP + diphosphate(4-) + Octanoyl-CoA | cytosol | - | BS101_16615 | -
Rckl607: S-Adenosyl-L-methionine:precorrin-3B C17-methyltransferase | S-adenosyl-L-methionine + Precorrin 3B -> S-adenosyl-L-homocysteine + Precorrin 4 + 2 hydrogen | cytosol | - | BS101_04860 | -
Rckl608: S-adenosyl-L-methionine:precorrin-4 C11 methyltransferase | S-adenosyl-L-methionine + Precorrin 4 -> S-adenosyl-L-homocysteine + precorrin 5 + hydrogen | cytosol | - | BS101_04850 | -
Rckl609: precorrin-6x synthase | precorrin 5 + S-adenosyl-L-methionine + H2O -> Precorrin 6X + S-adenosyl-L-homocysteine + acetate + 2 hydrogen | cytosol | - | - | -
Rckl024: transketolase (tktA, tktB) | D-ribose 5-phosphate + D-xylulose 5-phosphate <-> D-glyceraldehyde 3-phosphate + sedoheptulose 7-phosphate | cytosol | - | BS101_20525 or BS101_20530 | -
Rckl447: tryptophan synthase (trpB) | 1-C-(indol-3-yl)glycerol 3-phosphate <-> D-glyceraldehyde 3-phosphate + indole | cytosol | - | BS101_07810 or BS101_07815 | -